A KEGG organism pathway
Organism: Aphelocoma coerulescens (scrub jay) (Eukaryotes > Animals > Birds > Passeriformes)
Genes are placed on KEGG's reference pathway by orthology. The organism may not use every step.
Only part of this genome's gene assignments is listed here. (part 1 of 2)

Reaction sequence 1
Step 1: Acetyl-[acyl-carrier protein] + Malonyl-[acyl-carrier protein] => Acetoacetyl-[acp]. Acetyl-[acyl-carrier protein] + Malonyl-[acyl-carrier protein] <=> Acetoacetyl-[acp] + CO2 + Acyl-carrier protein (R04355, EC 2.3.1.179, 2.3.1.85). Catalysed by fatty acid synthase, animal type: FASN (138119925); 3-oxoacyl-[acyl-carrier-protein] synthase II: OXSM (138106548).
Step 2: Acetoacetyl-[acp] => (3R)-3-Hydroxybutanoyl-[acyl-carrier protein]. (3R)-3-Hydroxybutanoyl-[acyl-carrier protein] + NADP+ <=> Acetoacetyl-[acp] + NADPH + H+ (R04533, EC 2.3.1.85, 1.1.1.-). Catalysed by fatty acid synthase, animal type: FASN; carbonyl reductase 4 / 3-oxoacyl-[acyl-carrier protein] reductase beta subunit: CBR4 (138109736).
Step 3: (3R)-3-Hydroxybutanoyl-[acyl-carrier protein] => But-2-enoyl-[acyl-carrier protein]. (3R)-3-Hydroxybutanoyl-[acyl-carrier protein] <=> But-2-enoyl-[acyl-carrier protein] + H2O (R04428, EC 2.3.1.85, 4.2.1.-). Catalysed by fatty acid synthase, animal type: FASN; 3-hydroxyacyl-thioester dehydratase, animal type: HTD2 (138117690).
Step 4: But-2-enoyl-[acyl-carrier protein] => Butyryl-[acp]. Butyryl-[acp] + NADP+ <=> But-2-enoyl-[acyl-carrier protein] + NADPH + H+ (R04430, EC 2.3.1.85, 1.3.1.-). Catalysed by fatty acid synthase, animal type: FASN; mitochondrial enoyl-[acyl-carrier protein] reductase / trans-2-enoyl-CoA reductase: MECR (138098126).
Step 5: Butyryl-[acp] + Malonyl-[acyl-carrier protein] => 3-Oxohexanoyl-[acp]. Butyryl-[acp] + Malonyl-[acyl-carrier protein] <=> 3-Oxohexanoyl-[acp] + CO2 + Acyl-carrier protein (R04952, EC 2.3.1.179, 2.3.1.85). Catalysed by fatty acid synthase, animal type: FASN; 3-oxoacyl-[acyl-carrier-protein] synthase II: OXSM.
Step 6: 3-Oxohexanoyl-[acp] => (3R)-3-Hydroxyhexanoyl-[acyl-carrier protein]. (3R)-3-Hydroxyhexanoyl-[acyl-carrier protein] + NADP+ <=> 3-Oxohexanoyl-[acp] + NADPH + H+ (R04953, EC 2.3.1.85, 1.1.1.-). Catalysed by fatty acid synthase, animal type: FASN; carbonyl reductase 4 / 3-oxoacyl-[acyl-carrier protein] reductase beta subunit: CBR4.
Step 7: (3R)-3-Hydroxyhexanoyl-[acyl-carrier protein] => trans-Hex-2-enoyl-[acp]. (3R)-3-Hydroxyhexanoyl-[acyl-carrier protein] <=> trans-Hex-2-enoyl-[acp] + H2O (R04954, EC 2.3.1.85, 4.2.1.-). Catalysed by fatty acid synthase, animal type: FASN; 3-hydroxyacyl-thioester dehydratase, animal type: HTD2.
Step 8: trans-Hex-2-enoyl-[acp] => Hexanoyl-[acp]. Hexanoyl-[acp] + NADP+ <=> trans-Hex-2-enoyl-[acp] + NADPH + H+ (R04956, EC 2.3.1.85, 1.3.1.-). Catalysed by fatty acid synthase, animal type: FASN; mitochondrial enoyl-[acyl-carrier protein] reductase / trans-2-enoyl-CoA reductase: MECR.
Step 9: Hexanoyl-[acp] + Malonyl-[acyl-carrier protein] => 3-Oxooctanoyl-[acp]. Hexanoyl-[acp] + Malonyl-[acyl-carrier protein] <=> 3-Oxooctanoyl-[acp] + CO2 + Acyl-carrier protein (R04957, EC 2.3.1.179, 2.3.1.85). Catalysed by fatty acid synthase, animal type: FASN; 3-oxoacyl-[acyl-carrier-protein] synthase II: OXSM.
Step 10: 3-Oxooctanoyl-[acp] => (3R)-3-Hydroxyoctanoyl-[acyl-carrier protein]. (3R)-3-Hydroxyoctanoyl-[acyl-carrier protein] + NADP+ <=> 3-Oxooctanoyl-[acp] + NADPH + H+ (R04536, EC 2.3.1.85, 1.1.1.-). Catalysed by fatty acid synthase, animal type: FASN; carbonyl reductase 4 / 3-oxoacyl-[acyl-carrier protein] reductase beta subunit: CBR4.
Step 11: (3R)-3-Hydroxyoctanoyl-[acyl-carrier protein] => trans-Oct-2-enoyl-[acp]. (3R)-3-Hydroxyoctanoyl-[acyl-carrier protein] <=> trans-Oct-2-enoyl-[acp] + H2O (R04537, EC 2.3.1.85, 4.2.1.-). Catalysed by fatty acid synthase, animal type: FASN; 3-hydroxyacyl-thioester dehydratase, animal type: HTD2.
Step 12: trans-Oct-2-enoyl-[acp] => Octanoyl-[acp]. Octanoyl-[acp] + NADP+ <=> trans-Oct-2-enoyl-[acp] + NADPH + H+ (R04959, EC 2.3.1.85, 1.3.1.-). Catalysed by fatty acid synthase, animal type: FASN; mitochondrial enoyl-[acyl-carrier protein] reductase / trans-2-enoyl-CoA reductase: MECR.
Step 13: Octanoyl-[acp] + Malonyl-[acyl-carrier protein] => 3-Oxodecanoyl-[acp]. Octanoyl-[acp] + Malonyl-[acyl-carrier protein] <=> 3-Oxodecanoyl-[acp] + CO2 + Acyl-carrier protein (R04960, EC 2.3.1.179, 2.3.1.85). Catalysed by fatty acid synthase, animal type: FASN; 3-oxoacyl-[acyl-carrier-protein] synthase II: OXSM.
Step 14: 3-Oxodecanoyl-[acp] => (3R)-3-Hydroxydecanoyl-[acyl-carrier protein]. (3R)-3-Hydroxydecanoyl-[acyl-carrier protein] + NADP+ <=> 3-Oxodecanoyl-[acp] + NADPH (R04534, EC 2.3.1.85, 1.1.1.-). Catalysed by fatty acid synthase, animal type: FASN; carbonyl reductase 4 / 3-oxoacyl-[acyl-carrier protein] reductase beta subunit: CBR4.
Step 15: (3R)-3-Hydroxydecanoyl-[acyl-carrier protein] => trans-Dec-2-enoyl-[acp]. (3R)-3-Hydroxydecanoyl-[acyl-carrier protein] <=> trans-Dec-2-enoyl-[acp] + H2O (R04535, EC 2.3.1.85, 4.2.1.-). Catalysed by fatty acid synthase, animal type: FASN; 3-hydroxyacyl-thioester dehydratase, animal type: HTD2.
Step 16: trans-Dec-2-enoyl-[acp] => Decanoyl-[acp]. Decanoyl-[acp] + NADP+ <=> trans-Dec-2-enoyl-[acp] + NADPH + H+ (R04962, EC 2.3.1.85, 1.3.1.-). Catalysed by fatty acid synthase, animal type: FASN; mitochondrial enoyl-[acyl-carrier protein] reductase / trans-2-enoyl-CoA reductase: MECR.
Step 17: Decanoyl-[acp] + Malonyl-[acyl-carrier protein] => 3-Oxododecanoyl-[acp]. Decanoyl-[acp] + Malonyl-[acyl-carrier protein] <=> 3-Oxododecanoyl-[acp] + CO2 + Acyl-carrier protein (R04963, EC 2.3.1.179, 2.3.1.85). Catalysed by fatty acid synthase, animal type: FASN; 3-oxoacyl-[acyl-carrier-protein] synthase II: OXSM.
Step 18: 3-Oxododecanoyl-[acp] => (3R)-3-Hydroxydodecanoyl-[acyl-carrier protein]. (3R)-3-Hydroxydodecanoyl-[acyl-carrier protein] + NADP+ <=> 3-Oxododecanoyl-[acp] + NADPH + H+ (R04964, EC 2.3.1.85, 1.1.1.-). Catalysed by fatty acid synthase, animal type: FASN; carbonyl reductase 4 / 3-oxoacyl-[acyl-carrier protein] reductase beta subunit: CBR4.
Step 19: (3R)-3-Hydroxydodecanoyl-[acyl-carrier protein] => trans-Dodec-2-enoyl-[acp]. (3R)-3-Hydroxydodecanoyl-[acyl-carrier protein] <=> trans-Dodec-2-enoyl-[acp] + H2O (R04965, EC 2.3.1.85, 4.2.1.-). Catalysed by fatty acid synthase, animal type: FASN; 3-hydroxyacyl-thioester dehydratase, animal type: HTD2.
Step 20: trans-Dodec-2-enoyl-[acp] => Dodecanoyl-[acyl-carrier protein]. Dodecanoyl-[acyl-carrier protein] + NADP+ <=> trans-Dodec-2-enoyl-[acp] + NADPH + H+ (R04725, EC 2.3.1.85, 1.3.1.-). Catalysed by fatty acid synthase, animal type: FASN; mitochondrial enoyl-[acyl-carrier protein] reductase / trans-2-enoyl-CoA reductase: MECR.
Step 21: Dodecanoyl-[acyl-carrier protein] + Malonyl-[acyl-carrier protein] => 3-Oxotetradecanoyl-[acp]. Dodecanoyl-[acyl-carrier protein] + Malonyl-[acyl-carrier protein] <=> 3-Oxotetradecanoyl-[acp] + CO2 + Acyl-carrier protein (R04726, EC 2.3.1.179, 2.3.1.85). Catalysed by fatty acid synthase, animal type: FASN; 3-oxoacyl-[acyl-carrier-protein] synthase II: OXSM.
Step 22: 3-Oxotetradecanoyl-[acp] => (3R)-3-Hydroxytetradecanoyl-[acyl-carrier protein]. (3R)-3-Hydroxytetradecanoyl-[acyl-carrier protein] + NADP+ <=> 3-Oxotetradecanoyl-[acp] + NADPH + H+ (R04566, EC 2.3.1.85, 1.1.1.-). Catalysed by fatty acid synthase, animal type: FASN; carbonyl reductase 4 / 3-oxoacyl-[acyl-carrier protein] reductase beta subunit: CBR4.
Step 23: (3R)-3-Hydroxytetradecanoyl-[acyl-carrier protein] => trans-Tetradec-2-enoyl-[acp]. (3R)-3-Hydroxytetradecanoyl-[acyl-carrier protein] <=> trans-Tetradec-2-enoyl-[acp] + H2O (R04568, EC 2.3.1.85, 4.2.1.-). Catalysed by fatty acid synthase, animal type: FASN; 3-hydroxyacyl-thioester dehydratase, animal type: HTD2.
Step 24: trans-Tetradec-2-enoyl-[acp] => Tetradecanoyl-[acp]. Tetradecanoyl-[acp] + NADP+ <=> trans-Tetradec-2-enoyl-[acp] + NADPH + H+ (R04967, EC 2.3.1.85, 1.3.1.-). Catalysed by fatty acid synthase, animal type: FASN; mitochondrial enoyl-[acyl-carrier protein] reductase / trans-2-enoyl-CoA reductase: MECR.
Step 25: Tetradecanoyl-[acp] + Malonyl-[acyl-carrier protein] => 3-Oxohexadecanoyl-[acp]. Tetradecanoyl-[acp] + Malonyl-[acyl-carrier protein] <=> 3-Oxohexadecanoyl-[acp] + CO2 + Acyl-carrier protein (R04968, EC 2.3.1.179, 2.3.1.85). Catalysed by fatty acid synthase, animal type: FASN; 3-oxoacyl-[acyl-carrier-protein] synthase II: OXSM.
Step 26: 3-Oxohexadecanoyl-[acp] => (3R)-3-Hydroxypalmitoyl-[acyl-carrier protein]. (3R)-3-Hydroxypalmitoyl-[acyl-carrier protein] + NADP+ <=> 3-Oxohexadecanoyl-[acp] + NADPH + H+ (R04543, EC 2.3.1.85, 1.1.1.-). Catalysed by fatty acid synthase, animal type: FASN; carbonyl reductase 4 / 3-oxoacyl-[acyl-carrier protein] reductase beta subunit: CBR4.
Step 27: (3R)-3-Hydroxypalmitoyl-[acyl-carrier protein] => trans-Hexadec-2-enoyl-[acp]. (3R)-3-Hydroxypalmitoyl-[acyl-carrier protein] <=> trans-Hexadec-2-enoyl-[acp] + H2O (R04544, EC 2.3.1.85, 4.2.1.-). Catalysed by fatty acid synthase, animal type: FASN; 3-hydroxyacyl-thioester dehydratase, animal type: HTD2.
Step 28: trans-Hexadec-2-enoyl-[acp] => Hexadecanoyl-[acp]. Hexadecanoyl-[acp] + NADP+ <=> trans-Hexadec-2-enoyl-[acp] + NADPH + H+ (R04970, EC 2.3.1.85, 1.3.1.-). Catalysed by fatty acid synthase, animal type: FASN; mitochondrial enoyl-[acyl-carrier protein] reductase / trans-2-enoyl-CoA reductase: MECR.

Reaction sequence 2
Step 1: Palmitoyl-CoA => trans-Hexadec-2-enoyl-CoA. Palmitoyl-CoA + FAD <=> trans-Hexadec-2-enoyl-CoA + FADH2 (R01279, EC 1.3.3.6, 1.3.8.7, 1.3.8.8, 1.3.8.9). Catalysed by acyl-CoA oxidase: ACOX3 (138109994), ACOX1 (138120229); acyl-CoA dehydrogenase: 138102179, ACADM (138114362); long-chain-acyl-CoA dehydrogenase: ACADL (138113501); very long chain acyl-CoA dehydrogenase: ACADVL (138101561), 138101562.
Step 2: trans-Hexadec-2-enoyl-CoA <=> (S)-3-Hydroxyhexadecanoyl-CoA. (S)-3-Hydroxyhexadecanoyl-CoA <=> trans-Hexadec-2-enoyl-CoA + H2O (R04738, EC 4.2.1.17). Catalysed by enoyl-CoA hydratase: ECHS1 (138112179); enoyl-CoA hydratase / 3-hydroxyacyl-CoA dehydrogenase / 3,2-trans-enoyl-CoA isomerase: EHHADH (138114541); enoyl-CoA hydratase / long-chain 3-hydroxyacyl-CoA dehydrogenase: HADHA (138108801).
Step 3: (S)-3-Hydroxyhexadecanoyl-CoA <=> 3-Oxopalmitoyl-CoA. (S)-3-Hydroxyhexadecanoyl-CoA + NAD+ <=> 3-Oxopalmitoyl-CoA + NADH + H+ (R04737, EC 1.1.1.211, 1.1.1.35). Catalysed by 3-hydroxyacyl-CoA dehydrogenase: HADH (138109614); enoyl-CoA hydratase / 3-hydroxyacyl-CoA dehydrogenase / 3,2-trans-enoyl-CoA isomerase: EHHADH; enoyl-CoA hydratase / long-chain 3-hydroxyacyl-CoA dehydrogenase: HADHA.
Step 4: 3-Oxopalmitoyl-CoA <=> Tetradecanoyl-CoA + Acetyl-CoA. Tetradecanoyl-CoA + Acetyl-CoA <=> CoA + 3-Oxopalmitoyl-CoA (R03991, EC 2.3.1.16). Catalysed by acetyl-CoA acyltransferase 2: ACAA2 (138103317); acetyl-CoA acyltransferase: HADHB (138108802); acetyl-CoA acyltransferase 1: ACAA1 (138106175).
Step 5: Tetradecanoyl-CoA => trans-Tetradec-2-enoyl-CoA. Tetradecanoyl-CoA + FAD <=> trans-Tetradec-2-enoyl-CoA + FADH2 (R03990, EC 1.3.3.6, 1.3.8.7, 1.3.8.8, 1.3.8.9). Catalysed by acyl-CoA oxidase: ACOX3, ACOX1; acyl-CoA dehydrogenase: 138102179, ACADM; long-chain-acyl-CoA dehydrogenase: ACADL; very long chain acyl-CoA dehydrogenase: ACADVL, 138101562.
Step 6: trans-Tetradec-2-enoyl-CoA <=> (S)-3-Hydroxytetradecanoyl-CoA. (S)-3-Hydroxytetradecanoyl-CoA <=> trans-Tetradec-2-enoyl-CoA + H2O (R04740, EC 4.2.1.17). Catalysed by enoyl-CoA hydratase: ECHS1; enoyl-CoA hydratase / 3-hydroxyacyl-CoA dehydrogenase / 3,2-trans-enoyl-CoA isomerase: EHHADH; enoyl-CoA hydratase / long-chain 3-hydroxyacyl-CoA dehydrogenase: HADHA.
Step 7: (S)-3-Hydroxytetradecanoyl-CoA <=> 3-Oxotetradecanoyl-CoA. (S)-3-Hydroxytetradecanoyl-CoA + NAD+ <=> 3-Oxotetradecanoyl-CoA + NADH (R04739, EC 1.1.1.211, 1.1.1.35). Catalysed by 3-hydroxyacyl-CoA dehydrogenase: HADH; enoyl-CoA hydratase / 3-hydroxyacyl-CoA dehydrogenase / 3,2-trans-enoyl-CoA isomerase: EHHADH; enoyl-CoA hydratase / long-chain 3-hydroxyacyl-CoA dehydrogenase: HADHA.
Step 8: 3-Oxotetradecanoyl-CoA <=> Lauroyl-CoA + Acetyl-CoA. Lauroyl-CoA + Acetyl-CoA <=> CoA + 3-Oxotetradecanoyl-CoA (R03858, EC 2.3.1.16). Catalysed by acetyl-CoA acyltransferase 2: ACAA2; acetyl-CoA acyltransferase: HADHB; acetyl-CoA acyltransferase 1: ACAA1.
Step 9: Lauroyl-CoA => 2-trans-Dodecenoyl-CoA. Lauroyl-CoA + FAD <=> 2-trans-Dodecenoyl-CoA + FADH2 (R03857, EC 1.3.3.6, 1.3.8.7, 1.3.8.8). Catalysed by acyl-CoA oxidase: ACOX3, ACOX1; acyl-CoA dehydrogenase: 138102179, ACADM; long-chain-acyl-CoA dehydrogenase: ACADL.
Step 10: 2-trans-Dodecenoyl-CoA <=> (S)-3-Hydroxydodecanoyl-CoA. (S)-3-Hydroxydodecanoyl-CoA <=> 2-trans-Dodecenoyl-CoA + H2O (R04170, EC 4.2.1.17). Catalysed by enoyl-CoA hydratase: ECHS1; enoyl-CoA hydratase / 3-hydroxyacyl-CoA dehydrogenase / 3,2-trans-enoyl-CoA isomerase: EHHADH; enoyl-CoA hydratase / long-chain 3-hydroxyacyl-CoA dehydrogenase: HADHA.
Step 11: (S)-3-Hydroxydodecanoyl-CoA <=> 3-Oxododecanoyl-CoA. (S)-3-Hydroxydodecanoyl-CoA + NAD+ <=> 3-Oxododecanoyl-CoA + NADH + H+ (R04741, EC 1.1.1.211, 1.1.1.35). Catalysed by 3-hydroxyacyl-CoA dehydrogenase: HADH; enoyl-CoA hydratase / 3-hydroxyacyl-CoA dehydrogenase / 3,2-trans-enoyl-CoA isomerase: EHHADH; enoyl-CoA hydratase / long-chain 3-hydroxyacyl-CoA dehydrogenase: HADHA.
Step 12: 3-Oxododecanoyl-CoA <=> Decanoyl-CoA + Acetyl-CoA. Decanoyl-CoA + Acetyl-CoA <=> CoA + 3-Oxododecanoyl-CoA (R04742, EC 2.3.1.16). Catalysed by acetyl-CoA acyltransferase 2: ACAA2; acetyl-CoA acyltransferase: HADHB; acetyl-CoA acyltransferase 1: ACAA1.
Step 13: Decanoyl-CoA => trans-Dec-2-enoyl-CoA. Decanoyl-CoA + FAD <=> trans-Dec-2-enoyl-CoA + FADH2 (R04754, EC 1.3.3.6, 1.3.8.7, 1.3.8.8). Catalysed by acyl-CoA oxidase: ACOX3, ACOX1; acyl-CoA dehydrogenase: 138102179, ACADM; long-chain-acyl-CoA dehydrogenase: ACADL.
Step 14: trans-Dec-2-enoyl-CoA <=> (S)-Hydroxydecanoyl-CoA. (S)-Hydroxydecanoyl-CoA <=> trans-Dec-2-enoyl-CoA + H2O (R04744, EC 4.2.1.17). Catalysed by enoyl-CoA hydratase: ECHS1; enoyl-CoA hydratase / 3-hydroxyacyl-CoA dehydrogenase / 3,2-trans-enoyl-CoA isomerase: EHHADH; enoyl-CoA hydratase / long-chain 3-hydroxyacyl-CoA dehydrogenase: HADHA.
Step 15: (S)-Hydroxydecanoyl-CoA <=> 3-Oxodecanoyl-CoA. (S)-Hydroxydecanoyl-CoA + NAD+ <=> 3-Oxodecanoyl-CoA + NADH + H+ (R04743, EC 1.1.1.211, 1.1.1.35). Catalysed by 3-hydroxyacyl-CoA dehydrogenase: HADH; enoyl-CoA hydratase / 3-hydroxyacyl-CoA dehydrogenase / 3,2-trans-enoyl-CoA isomerase: EHHADH; enoyl-CoA hydratase / long-chain 3-hydroxyacyl-CoA dehydrogenase: HADHA.
Step 16: 3-Oxodecanoyl-CoA <=> Octanoyl-CoA + Acetyl-CoA. Octanoyl-CoA + Acetyl-CoA <=> CoA + 3-Oxodecanoyl-CoA (R03778, EC 2.3.1.16). Catalysed by acetyl-CoA acyltransferase 2: ACAA2; acetyl-CoA acyltransferase: HADHB; acetyl-CoA acyltransferase 1: ACAA1.
Step 17: Octanoyl-CoA => trans-Oct-2-enoyl-CoA. Octanoyl-CoA + FAD <=> trans-Oct-2-enoyl-CoA + FADH2 (R03777, EC 1.3.3.6, 1.3.8.7, 1.3.8.8). Catalysed by acyl-CoA oxidase: ACOX3, ACOX1; acyl-CoA dehydrogenase: 138102179, ACADM; long-chain-acyl-CoA dehydrogenase: ACADL.
Step 18: trans-Oct-2-enoyl-CoA <=> (S)-3-Hydroxyoctanoyl-CoA. (S)-3-Hydroxyoctanoyl-CoA <=> trans-Oct-2-enoyl-CoA + H2O (R04746, EC 4.2.1.17). Catalysed by enoyl-CoA hydratase: ECHS1; enoyl-CoA hydratase / 3-hydroxyacyl-CoA dehydrogenase / 3,2-trans-enoyl-CoA isomerase: EHHADH; enoyl-CoA hydratase / long-chain 3-hydroxyacyl-CoA dehydrogenase: HADHA.
Step 19: (S)-3-Hydroxyoctanoyl-CoA <=> 3-Oxooctanoyl-CoA. (S)-3-Hydroxyoctanoyl-CoA + NAD+ <=> 3-Oxooctanoyl-CoA + NADH + H+ (R04745, EC 1.1.1.211, 1.1.1.35). Catalysed by 3-hydroxyacyl-CoA dehydrogenase: HADH; enoyl-CoA hydratase / 3-hydroxyacyl-CoA dehydrogenase / 3,2-trans-enoyl-CoA isomerase: EHHADH; enoyl-CoA hydratase / long-chain 3-hydroxyacyl-CoA dehydrogenase: HADHA.
Step 20: 3-Oxooctanoyl-CoA <=> Hexanoyl-CoA + Acetyl-CoA. Hexanoyl-CoA + Acetyl-CoA <=> CoA + 3-Oxooctanoyl-CoA (R04747, EC 2.3.1.16). Catalysed by acetyl-CoA acyltransferase 2: ACAA2; acetyl-CoA acyltransferase: HADHB; acetyl-CoA acyltransferase 1: ACAA1.
Step 21: Hexanoyl-CoA => trans-Hex-2-enoyl-CoA. Hexanoyl-CoA + FAD <=> trans-Hex-2-enoyl-CoA + FADH2 (R04751, EC 1.3.3.6, 1.3.8.1, 1.3.8.5, 1.3.8.7, 1.3.8.8). Catalysed by acyl-CoA oxidase: ACOX3, ACOX1; butyryl-CoA dehydrogenase: ACADS (138119125); acyl-CoA dehydrogenase: 138102179, ACADM; long-chain-acyl-CoA dehydrogenase: ACADL; short-chain 2-methylacyl-CoA dehydrogenase: ACADSB (138112704).
Step 22: trans-Hex-2-enoyl-CoA <=> (S)-Hydroxyhexanoyl-CoA. (S)-Hydroxyhexanoyl-CoA <=> trans-Hex-2-enoyl-CoA + H2O (R04749, EC 4.2.1.17). Catalysed by enoyl-CoA hydratase: ECHS1; enoyl-CoA hydratase / 3-hydroxyacyl-CoA dehydrogenase / 3,2-trans-enoyl-CoA isomerase: EHHADH; enoyl-CoA hydratase / long-chain 3-hydroxyacyl-CoA dehydrogenase: HADHA.

Name of this pathway: Fatty acid metabolism - Aphelocoma coerulescens (scrub jay)
KEGG pathway acoe01212
Class: Pathway map
